Cardiolipin Biosynthesis CL(i-16:0/17:0/i-17:0/i-17:0) (SMP0237948)

Organism: Homo sapiens
Category: Metabolite Pathway / Metabolic

Summary:
Cardiolipin (CL) is an important component of the inner mitochondrial membrane where it constitutes about 20% of the total lipid composition. It is essential for the optimal function of numerous enzymes that are involved in mitochondrial energy metabolism (Wikipedia). Cardiolipin biosynthesis occurs mainly in the mitochondria, but there also exists an alternative synthesis route for CDP-diacylglycerol that takes place in the endoplasmic reticulum. This second route may supplement this pathway. All membrane-localized enzymes are coloured dark green in the image. First, dihydroxyacetone phosphate (or glycerone phosphate) from glycolysis is used by the cytosolic enzyme glycerol-3-phosphate dehydrogenase [NAD(+)] to synthesize sn-glycerol 3-phosphate. Second, the mitochondrial outer membrane enzyme glycerol-3-phosphate acyltransferase esterifies an acyl-group to the sn-1 position of sn-glycerol 3-phosphate to form 1-acyl-sn-glycerol 3-phosphate (lysophosphatidic acid or LPA). Third, the enzyme 1-acyl-sn-glycerol-3-phosphate acyltransferase converts LPA into phosphatidic acid (PA or 1,2-diacyl-sn-glycerol 3-phosphate) by esterifying an acyl-group to the sn-2 position of the glycerol backbone. PA is then transferred to the inner mitochondrial membrane to continue cardiolipin synthesis. Fourth, magnesium-dependent phosphatidate cytidylyltransferase catalyzes the conversion of PA into CDP-diacylglycerol. Fifth, CDP-diacylglycerol--glycerol-3-phosphate 3-phosphatidyltransferase synthesizes phosphatidylglycerophosphate (PGP). Sixth, phosphatidylglycerophosphatase and protein-tyrosine phosphatase dephosphorylates PGP to form phosphatidylglycerol (PG). Last, cardiolipin synthase catalyzes the synthesis of cardiolipin by transferring a phosphatidyl group from a second CDP-diacylglycerol to PG. It requires a divalent metal cation cofactor.

Reactions among these elements:
1. Dihydroxyacetone phosphate + NADH => Glycerol 3-phosphate + NAD; catalysed by Glycerol-3-phosphate dehydrogenase [NAD(+)], cytoplasmic (GPD1)

Proteins:
Glycerol-3-phosphate dehydrogenase [NAD(+)], cytoplasmic (GPD1, P21695); 1-Acyl-sn-glycerol-3-phosphate acyltransferase epsilon (AGPAT5, Q9NUQ2); Phosphatidate cytidylyltransferase 2 (CDS2, O95674); CDP-diacylglycerol--glycerol-3-phosphate 3-phosphatidyltransferase, mitochondrial (PGS1, Q32NB8); Phosphatidylglycerophosphatase and protein-tyrosine phosphatase 1 (PTPMT1, Q8WUK0); Cardiolipin synthase (CRLS1, Q9UJA2); Glycerol-3-phosphate acyltransferase

Genes in the diagram:
GPAM

Metabolites:
CDP-DG(i-17:0/i-17:0); Coenzyme A; Cytidine monophosphate; Cytidine triphosphate; Dihydroxyacetone phosphate; Glycerol 3-phosphate; Heptadecanoyl-CoA; Hydrogen Ion; Isohexadecanoyl-CoA; NAD; NADH; PG(16:0/16:0); Phosphate; Pyrophosphate; Water

References:
PMID 16678169, PMID 21173190, PMID 22409430, PMID 16460752, PMID 24549054, PMID 7772607, PMID 14702039, PMID 17974005